One subsystem of SRR9220527.asm1 (Gibbons-Lab/2021_microbiome_course_data), a genome-scale metabolic model of an organism or community that the file does not name: 15 reactions and 8 genes.
The model file names no subsystems; reactions are grouped by the subsystem or pathway that their identifiers have in BiGG, VMH, KEGG or MetaCyc, so a group may be only a fragment of its pathway.

- Acetyl-CoA + H2O + 2,3,4,5-Tetrahydrodipicolinate ⇌ N Acetyl L 2 amino 6 oxopimelate + CoA in the cytosol. Tetrahydrodipicolinate acetyltransferase (EC 2.3.1.-, 2.3.1.89), encoded by k141_2_16.
- N Acetyl L 2 amino 6 oxopimelate + L-Glutamate → N6 Acetyl LL 2 6 diaminopimelate + 2-Oxoglutarate in the cytosol. Acetyl L L diaminopimelate aminotransferase, encoded by k141_2_20.
- N6 Acetyl LL 2 6 diaminopimelate + H2O ⇌ LL-2,6-Diaminoheptanedioate + Acetate in the cytosol. N6 acetyl LL 2 6 diaminoheptanedioate amidohydrolase, encoded by k141_2_19.
- L-Glutamate + 3-(Imidazol-4-yl)-2-oxopropyl phosphate ⇌ 2-Oxoglutarate + L-Histidinol phosphate in the cytosol. Histidinol phosphate transaminase (EC 2.6.1.9), no gene assigned.
- N-Formimidoyl-L-glutamate + H2O → Formamide + L-Glutamate in the cytosol. Formimidoylglutamase (EC 3.5.3.8), no gene assigned.
- 3-Hydroxy-2-methylpropanoate + NAD+ → 2-Methyl-3-oxopropanoate + H+ + NADH in the cytosol. 3 hydroxyisobutyrate dehydrogenase, encoded by k141_33_149.
- Carbamoyl phosphate + L Ornithine ⇌ L-Citrulline + H+ + Phosphate in the cytosol. Ornithine carbamoyltransferase (EC 2.1.3.3), encoded by k141_27_60.
- Methanethiol + O-Succinyl-L-homoserine → H+ + L-Methionine + Succinate in the cytosol. O succinylhomoserine lyase  methanethiol (EC 4.2.99.9), encoded by k141_2_3.
- Hydrogen peroxide + L-Methionine → H2O + L methionine R oxide in the cytosol. L methionine R oxide  H2O2, encoded by k141_22_26.
- L methionine R oxide + Reduced thioredoxin → H2O + L-Methionine + Oxidized thioredoxin in the cytosol. L methionine R oxide reductase  trdrd, encoded by k141_22_26.
- Hydrogen peroxide + L-Methionine → H2O + L Methionine S oxide in the cytosol. L methionine S oxide reductase  H2O2, encoded by k141_17_112.
- L Methionine S oxide + Reduced thioredoxin → H2O + L-Methionine + Oxidized thioredoxin in the cytosol. L methionine S oxide reductase  trdrd (EC 1.8.4.13, 1.8.4.14), encoded by k141_17_112.
- L-Cysteine + H2O → Hydrogen sulfide + Ammonium + Pyruvate in the cytosol. Tryptophanase  L cysteine (EC 4.4.1.1, 4.4.1.28, 4.4.1.8), encoded by k141_2_3.
- D-erythro-1-(Imidazol-4-yl)glycerol 3-phosphate → H2O + 3-(Imidazol-4-yl)-2-oxopropyl phosphate in the cytosol. Imidazoleglycerol phosphate dehydratase (EC 4.2.1.19), no gene assigned.
- H2O + 1-(5-Phosphoribosyl)-AMP → 1-(5-Phosphoribosyl)-5-[(5-phosphoribosylamino)methylideneamino]imidazole-4-carboxamide in the cytosol. Phosphoribosyl AMP cyclohydrolase (EC 3.5.4.19), no gene assigned.

Genes: k141_2_19, k141_2_16, k141_2_20, k141_33_149, k141_22_26, k141_17_112, k141_27_60, k141_2_3

Subsystem: Amino acids and related molecules